One subsystem of 904144.3 (emmamglass/bacterialvaginosis_interactions), a genome-scale metabolic model of Gardnerella greenwoodii 101: 3 reactions and 2 genes.
The model file names no subsystems; reactions are grouped by the subsystem or pathway that their identifiers have in BiGG, VMH, KEGG or MetaCyc, so a group may be only a fragment of its pathway.
The model names genes by KEGG entries, such as gva:HMPREF0424_0214. These are probably homologs, not this organism's own genes.

- Pyridoxol + NADP ⇌ Pyridoxal + NADPH + H+ in the cytosol. PYRIDOXINE-4-DEHYDROGENASE-RXN (EC 1.1.1.65), encoded by gva:HMPREF0424_0214.
- ATP + Pyridoxal ⇌ ADP + Pyridoxal phosphate + H+ in the cytosol. ATP:pyridoxal 5'-phosphotransferase (EC 2.7.1.35), no gene assigned.
- 4-(Phosphonooxy)-threonine + H2O → 4-Hydroxy-L-threonine + Phosphate in the cytosol. O-Phospho-4-hydroxy-L-threonine phospho-lyase (adding water) (EC 4.2.3.1), encoded by gva:HMPREF0424_1019.

Genes: gva:HMPREF0424_0214, gva:HMPREF0424_1019

Subsystem: Vitamin B6 metabolism